Transport reactions in Homo sapiens (part 4 of 22)
Subsystem of blankName (saracardoso/Metabolic_Models), a genome-scale metabolic model of Homo sapiens. It holds 4034 reactions and 586 genes.

446. Utilized Transport
   L-carnitine [endoplasmic reticulum] + stearidonic acid [cytosol] → L-carnitine [cytosol] + stearidonic acid [endoplasmic reticulum]
   Evidence: PMID 17466261
   MetaNetX MNXR106320 Closed in the default model.

447. Utilized Transport
   dihomo-gamma-linolenate [endoplasmic reticulum] + L-carnitine [cytosol] → dihomo-gamma-linolenate [cytosol] + L-carnitine [endoplasmic reticulum]
   Evidence: PMID 17466261
   MetaNetX MNXR106325 Closed in the default model.

448. MAR00407
   ATP [cytosol] + dihomo-gamma-linolenate [cytosol] + H2O [cytosol] → ADP [cytosol] + dihomo-gamma-linolenate [extracellular] + H+ [cytosol] + Pi [cytosol]
   Genes: ABCA1
   Evidence: PMID 16858612
   MetaNetX MNXR105496 Closed in the default model.

449. MAR00404
   dihomo-gamma-linolenate [extracellular] → dihomo-gamma-linolenate [cytosol]
   Genes: SLC27A6 or FABP3 or SLC27A1 or CD36 or SLC27A3 or FABP2 or FABP1 or FABP7 or FABP5 or SLC27A4 or FABP6 or FABP4 or FABP12 or FABP9
   Evidence: PMID 12856180, 12883891, 11023036, 1554704, 18021224, 4553030, 793184, 8725559, 8781017, 12739169

450. Utilized Transport
   L-carnitine [endoplasmic reticulum] + linoleate [cytosol] → L-carnitine [cytosol] + linoleate [endoplasmic reticulum]
   Evidence: PMID 17466261
   MetaNetX MNXR106321 Closed in the default model.

451. Utilized Transport
   L-carnitine [endoplasmic reticulum] + palmitolate [cytosol] → L-carnitine [cytosol] + palmitolate [endoplasmic reticulum]
   Evidence: PMID 17466261
   MetaNetX MNXR106324 Closed in the default model.

452. MAR00351
   ATP [cytosol] + H2O [cytosol] + linolenate [cytosol] → ADP [cytosol] + H+ [cytosol] + linolenate [extracellular] + Pi [cytosol]
   Genes: ABCA1
   Evidence: PMID 16858612
   MetaNetX MNXR105493 Closed in the default model.

453. MAR00348
   linolenate [extracellular] → linolenate [cytosol]
   Genes: SLC27A6 or FABP3 or SLC27A1 or CD36 or SLC27A3 or FABP2 or FABP1 or FABP7 or FABP5 or SLC27A4 or FABP6 or FABP4 or FABP12 or FABP9
   Evidence: PMID 12883891, 12856180, 11023036, 1554704, 18021224, 4553030, 793184, 8725559, 8781017, 12739169
   MetaNetX MNXR101110

454. Transport of Octadecenoyl Coeznyme A into the Enterocytes
   2 oleate [cytosol] ⇌ 2 oleate [endoplasmic reticulum]
   Genes: FABP1
   Evidence: PMID 9555061, 18511927, 9054409, 9082452, 19019918
   MetaNetX MNXR102145

455. Transport of Hexadecenoate (N-C16:1) via Carnitine Antiport, EC 2.7.8.27
   L-carnitine [extracellular] + palmitolate [cytosol] → L-carnitine [cytosol] + palmitolate [extracellular]
   Evidence: PMID 22041191 Closed in the default model.

456. MAR00225
   palmitolate [extracellular] → palmitolate [cytosol]
   Genes: SLC27A6 or FABP3 or SLC27A1 or CD36 or SLC27A3 or FABP2 or FABP1 or FABP7 or FABP5 or SLC27A4 or FABP6 or FABP4 or FABP12 or FABP9
   Evidence: PMID 12856180, 12883891, 11023036, 1554704, 18021224, 4553030, 793184, 8725559, 8781017, 12739169
   MetaNetX MNXR99102 Closed in the default model.

457. MAR00231
   ATP [cytosol] + H2O [cytosol] + palmitolate [cytosol] → ADP [cytosol] + H+ [cytosol] + palmitolate [extracellular] + Pi [cytosol]
   Genes: ABCA1
   Evidence: PMID 16858612
   MetaNetX MNXR105495

458. Palmitate Er Export
   palmitate [endoplasmic reticulum] → palmitate [cytosol]
   MetaNetX MNXR99101 Closed in the default model.

459. MAR00224
   ATP [cytosol] + H2O [cytosol] + palmitate [cytosol] → ADP [cytosol] + H+ [cytosol] + palmitate [extracellular] + Pi [cytosol]
   Genes: ABCA1
   Evidence: PMID 16858612
   MetaNetX MNXR105487 Closed in the default model.

460. MAR00216
   palmitate [extracellular] → palmitate [cytosol]
   Genes: SLC27A6 or FABP3 or SLC27A1 or CD36 or SLC27A3 or FABP2 or FABP1 or FABP7 or FABP5 or SLC27A4 or FABP6 or FABP4 or FABP12 or FABP9
   Evidence: PMID 12883891, 12856180, 11023036, 1554704, 18021224, 4553030, 793184, 8725559, 8781017, 12739169
   MetaNetX MNXR99101 Closed in the default model.

461. ATP-Binding Cassette (ABC) Tcdb:3.A.1.203.3
   ATP [cytosol] + H2O [cytosol] + palmitate [cytosol] → ADP [cytosol] + H+ [cytosol] + palmitate [peroxisome] + Pi [cytosol]
   Genes: ABCD1
   Evidence: PMID 18619829
   MetaNetX MNXR105487 Closed in the default model.

462. MAR09678
   palmitate [peroxisome] → palmitate [cytosol] Closed in the default model.

463. MAR08939, EC 6.2.1.-
   Na+ [extracellular] + palmitate [extracellular] → Na+ [cytosol] + palmitate [cytosol]
   Genes: SLC27A6 or SLC27A1 or SLC27A3 or SLC27A4
   MetaNetX MNXR99452 Closed in the default model.

464. Transport of Hexadecanoate
   ATP [cytosol] + CoA [cytosol] + palmitate [extracellular] → AMP [cytosol] + palmitoyl-CoA [cytosol] + PPi [cytosol]
   Genes: SLC27A4
   Evidence: PMID 10518211, 20086080, 12856180, 26635907
   MetaNetX MNXR102341 Closed in the default model.

465. MAR03011
   ATP [cytosol] + H2O [cytosol] + palmitoyl-CoA [cytosol] → ADP [cytosol] + H+ [cytosol] + palmitoyl-CoA [peroxisome] + Pi [cytosol]
   Genes: IDH3G or PDZD4 or ABCD1 or SLC6A8 or PNCK or DUSP9 or SSR4 or SRPK3 or BCAP31 or PLXNB3 or L1CAM
   Evidence: PMID 18619829 Closed in the default model.

466. Fatty Acid Intracellular Transport
   palmitoyl-CoA [cytosol] → palmitoyl-CoA [peroxisome]
   MetaNetX MNXR103046 Closed in the default model.

467. Transport of Palmitoyl Coenzyme A
   2 palmitoyl-CoA [cytosol] → 2 palmitoyl-CoA [endoplasmic reticulum]
   Genes: FABP1
   Evidence: PMID 9555061, 18511927, 9054409, 9082452, 19019918
   MetaNetX MNXR103046 Closed in the default model.

468. MAR06124
   arachidonate [extracellular] + HCO3- [cytosol] + S-glutathionyl-2-4-dinitrobenzene [cytosol] → arachidonate [cytosol] + HCO3- [extracellular] + S-glutathionyl-2-4-dinitrobenzene [extracellular]
   Genes: SLCO1B1
   Evidence: PMID 14579113, 11076396
   MetaNetX MNXR106116 Closed in the default model.

469. MAR06125
   arachidonate [extracellular] + HCO3- [cytosol] + S-glutathionyl-ethacrynic acid [cytosol] → arachidonate [cytosol] + HCO3- [extracellular] + S-glutathionyl-ethacrynic acid [extracellular]
   Genes: SLCO1B1
   Evidence: PMID 14579113, 11076396
   MetaNetX MNXR106117 Closed in the default model.

470. MAR06218
   arachidonate [extracellular] + GSH [cytosol] + HCO3- [cytosol] → arachidonate [cytosol] + GSH [extracellular] + HCO3- [extracellular]
   Genes: SLCO2A1
   Evidence: PMID 11076394, 11076396, 14579113
   MetaNetX MNXR106210 Closed in the default model.

471. MAR08943, EC 6.2.1.-
   arachidonate [extracellular] + Na+ [extracellular] → arachidonate [cytosol] + Na+ [cytosol]
   Genes: SLC27A6 or SLC27A1 or SLC27A3 or SLC27A4
   MetaNetX MNXR99456 Closed in the default model.

472. Arachidonate (N-C18:1) Transport by FATP
   arachidonate [extracellular] + ATP [cytosol] + CoA [cytosol] → AMP [cytosol] + arachidonyl-CoA [cytosol] + PPi [cytosol]
   Genes: SLC27A1 or SLC27A4

473. MAR03014
   arachidonyl-CoA [cytosol] + ATP [cytosol] + H2O [cytosol] → ADP [cytosol] + arachidonyl-CoA [peroxisome] + H+ [cytosol] + Pi [cytosol]
   Genes: IDH3G or PDZD4 or ABCD1 or SLC6A8 or PNCK or DUSP9 or SSR4 or SRPK3 or BCAP31 or PLXNB3 or L1CAM
   Evidence: PMID 18619829
   MetaNetX MNXR106315 Closed in the default model.

474. Fatty Acid Intracellular Transport, EC 2.3.1.21
   arachidonyl-CoA [cytosol] ⇌ arachidonyl-CoA [peroxisome]
   MetaNetX MNXR95917

475. MAR06130
   estrone 3-sulfate [extracellular] + glutathionyl-leukotriene C4 [cytosol] + HCO3- [cytosol] → estrone 3-sulfate [cytosol] + glutathionyl-leukotriene C4 [extracellular] + HCO3- [extracellular]
   Genes: SLCO1B1
   Evidence: PMID 14579113, 11076396
   MetaNetX MNXR106121 Closed in the default model.

476. MAR07944
   estrone 3-sulfate [cytosol] → estrone 3-sulfate [endoplasmic reticulum] Closed in the default model.

477. Estrone-Sulphate Transport by ABCa11
   ATP [cytosol] + estrone 3-sulfate [cytosol] + H2O [cytosol] → ADP [cytosol] + estrone 3-sulfate [extracellular] + H+ [cytosol] + Pi [cytosol]
   Genes: ABCC11
   Rhea 61349, 61348

478. MAR06129
   estrone 3-sulfate [extracellular] + HCO3- [cytosol] → estrone 3-sulfate [cytosol] + HCO3- [extracellular]
   Genes: SLCO1A2 or SLCO4A1 or SLCO1B3 or SLCO1B1 or SLCO2B1 or SLCO1C1 or SLCO3A1
   MetaNetX MNXR97961 Closed in the default model.

479. MAR06131
   estrone 3-sulfate [extracellular] + HCO3- [cytosol] + S-glutathionyl-2-4-dinitrobenzene [cytosol] → estrone 3-sulfate [cytosol] + HCO3- [extracellular] + S-glutathionyl-2-4-dinitrobenzene [extracellular]
   Genes: SLCO1B1
   Evidence: PMID 14579113, 11076396
   MetaNetX MNXR106122 Closed in the default model.

480. MAR06132
   estrone 3-sulfate [extracellular] + HCO3- [cytosol] + S-glutathionyl-ethacrynic acid [cytosol] → estrone 3-sulfate [cytosol] + HCO3- [extracellular] + S-glutathionyl-ethacrynic acid [extracellular]
   Genes: SLCO1B1
   Evidence: PMID 14579113, 11076396
   MetaNetX MNXR106123 Closed in the default model.

481. MAR06248
   estrone 3-sulfate [extracellular] → estrone 3-sulfate [cytosol]
   Genes: SLCO2B1
   Evidence: PMID 12883891, 12856180, 11023036, 1554704, 18021224, 4553030, 793184, 8725559, 8781017, 12739169
   MetaNetX MNXR106234 Closed in the default model.

482. MAR07946
   estrone 3-sulfate [extracellular] + 2 Na+ [extracellular] → estrone 3-sulfate [cytosol] + 2 Na+ [cytosol]
   Genes: SLC10A1 or SLC10A2
   MetaNetX MNXR97964 Closed in the default model.

483. Estrone-Sulphate Transport by ABCa8
   ATP [cytosol] + estrone 3-sulfate [extracellular] + H2O [cytosol] → ADP [cytosol] + estrone 3-sulfate [cytosol] + H+ [cytosol] + Pi [cytosol]
   Genes: ABCA8
   Rhea 65957, 65956 Closed in the default model.

484. MAR06148
   glutathionyl-leukotriene C4 [cytosol] + HCO3- [cytosol] + leukotriene A4 [extracellular] → glutathionyl-leukotriene C4 [extracellular] + HCO3- [extracellular] + leukotriene A4 [cytosol]
   Genes: SLCO1B1
   Evidence: PMID 14579113, 11076396
   MetaNetX MNXR106139 Closed in the default model.

485. MAR06254
   leukotriene A4 [cytosol] → leukotriene A4 [extracellular]
   Genes: SLC22A10
   Evidence: PMID 12883891, 12856180, 11023036, 1554704, 18021224, 4553030, 793184, 8725559, 8781017, 12739169 Closed in the default model.

486. MAR06149
   HCO3- [cytosol] + leukotriene A4 [extracellular] + S-glutathionyl-2-4-dinitrobenzene [cytosol] → HCO3- [extracellular] + leukotriene A4 [cytosol] + S-glutathionyl-2-4-dinitrobenzene [extracellular]
   Genes: SLCO1B1
   Evidence: PMID 14579113, 11076396
   MetaNetX MNXR106140 Closed in the default model.

487. MAR01094
   leukotriene A4 [cytosol] → leukotriene A4 [nucleus] Closed in the default model.

488. MAR08914
   leukotriene A4 [cytosol] → leukotriene A4 [endoplasmic reticulum]
   MetaNetX MNXR101044 Closed in the default model.

489. MAR06150
   HCO3- [cytosol] + leukotriene A4 [extracellular] + S-glutathionyl-ethacrynic acid [cytosol] → HCO3- [extracellular] + leukotriene A4 [cytosol] + S-glutathionyl-ethacrynic acid [extracellular]
   Genes: SLCO1B1
   Evidence: PMID 14579113, 11076396
   MetaNetX MNXR106141 Closed in the default model.

490. MAR06221
   GSH [cytosol] + HCO3- [cytosol] + leukotriene A4 [extracellular] → GSH [extracellular] + HCO3- [extracellular] + leukotriene A4 [cytosol]
   Genes: SLCO2A1
   Evidence: PMID 11076394, 11076396, 14579113
   MetaNetX MNXR106213 Closed in the default model.

491. MAR06151
   glutathionyl-leukotriene C4 [cytosol] + HCO3- [cytosol] + leukotriene B4 [extracellular] → glutathionyl-leukotriene C4 [extracellular] + HCO3- [extracellular] + leukotriene B4 [cytosol]
   Genes: SLCO1B1
   Evidence: PMID 14579113, 11076396
   MetaNetX MNXR106142 Closed in the default model.

492. MAR06255
   leukotriene B4 [cytosol] ⇌ leukotriene B4 [extracellular]
   Genes: SLC22A10
   Evidence: PMID 12883891, 12856180, 11023036, 1554704, 18021224, 4553030, 793184, 8725559, 8781017, 12739169

493. MAR06152
   HCO3- [cytosol] + leukotriene B4 [extracellular] + S-glutathionyl-2-4-dinitrobenzene [cytosol] → HCO3- [extracellular] + leukotriene B4 [cytosol] + S-glutathionyl-2-4-dinitrobenzene [extracellular]
   Genes: SLCO1B1
   Evidence: PMID 14579113, 11076396
   MetaNetX MNXR106143 Closed in the default model.

494. MAR01104
   leukotriene B4 [cytosol] ⇌ leukotriene B4 [peroxisome]

495. MAR08915
   leukotriene B4 [cytosol] ⇌ leukotriene B4 [endoplasmic reticulum]
   MetaNetX MNXR101045

496. MAR06153
   HCO3- [cytosol] + leukotriene B4 [extracellular] + S-glutathionyl-ethacrynic acid [cytosol] → HCO3- [extracellular] + leukotriene B4 [cytosol] + S-glutathionyl-ethacrynic acid [extracellular]
   Genes: SLCO1B1
   Evidence: PMID 14579113, 11076396
   MetaNetX MNXR106144 Closed in the default model.

497. MAR06222
   GSH [cytosol] + HCO3- [cytosol] + leukotriene B4 [extracellular] → GSH [extracellular] + HCO3- [extracellular] + leukotriene B4 [cytosol]
   Genes: SLCO2A1
   Evidence: PMID 11076394, 11076396, 14579113
   MetaNetX MNXR106214 Closed in the default model.

498. MAR06166
   glutathionyl-leukotriene C4 [cytosol] + HCO3- [cytosol] + prostaglandin A2 [extracellular] → glutathionyl-leukotriene C4 [extracellular] + HCO3- [extracellular] + prostaglandin A2 [cytosol]
   Genes: SLCO1B1
   Evidence: PMID 14579113, 11076396
   MetaNetX MNXR106157 Closed in the default model.

499. MAR06260
   prostaglandin A2 [cytosol] → prostaglandin A2 [extracellular]
   Evidence: PMID 12883891, 12856180, 11023036, 1554704, 18021224, 4553030, 793184, 8725559, 8781017, 12739169
   MetaNetX MNXR106239 Closed in the default model.

500. MAR06167
   HCO3- [cytosol] + prostaglandin A2 [extracellular] + S-glutathionyl-2-4-dinitrobenzene [cytosol] → HCO3- [extracellular] + prostaglandin A2 [cytosol] + S-glutathionyl-2-4-dinitrobenzene [extracellular]
   Genes: SLCO1B1
   Evidence: PMID 14579113, 11076396
   MetaNetX MNXR106158 Closed in the default model.

501. Transport of Prostaglandin A2, Lactate Antiport
   L-lactate [extracellular] + prostaglandin A2 [cytosol] ⇌ L-lactate [cytosol] + prostaglandin A2 [extracellular]
   Evidence: PMID 11997326

502. MAR06018
   L-lactate [cytosol] + pyruvate [extracellular] → L-lactate [extracellular] + pyruvate [cytosol]
   Genes: SLC16A8 or SLC16A6 or SLC16A7 or SLC16A3 or SLC16A1 or SLC16A4 or SLC16A5
   Evidence: PMID 12739169
   MetaNetX MNXR105999 Closed in the default model.

503. MAR05998
   H+ [extracellular] + L-lactate [extracellular] → H+ [cytosol] + L-lactate [cytosol]
   Genes: SLC16A8 or SLC16A6 or SLC16A7 or SLC16A3 or SLC16A1 or SLC16A4 or SLC16A5
   Evidence: PMID 12739169, 18305372 Closed in the default model.

504. MAR06038
   formate [extracellular] + L-lactate [cytosol] → formate [cytosol] + L-lactate [extracellular]
   Genes: SLC16A8 or SLC16A6 or SLC16A7 or SLC16A3 or SLC16A1 or SLC16A4 or SLC16A5
   Evidence: PMID 12739169
   MetaNetX MNXR106019 Closed in the default model.

505. MAR06040
   formate [cytosol] + retinoate [extracellular] → formate [extracellular] + retinoate [cytosol]
   Genes: SLC16A8 or SLC16A6 or SLC16A7 or SLC16A3 or SLC16A1 or SLC16A4 or SLC16A5
   Evidence: PMID 12739169
   MetaNetX MNXR106021 Closed in the default model.

506. MAR06041
   (R)-3-hydroxybutanoate [cytosol] + formate [extracellular] → (R)-3-hydroxybutanoate [extracellular] + formate [cytosol]
   Genes: SLC16A8 or SLC16A6 or SLC16A7 or SLC16A3 or SLC16A1 or SLC16A4 or SLC16A5
   Evidence: PMID 12739169
   MetaNetX MNXR106022 Closed in the default model.

507. MAR06529
   chloride [extracellular] + 2 formate [cytosol] → chloride [cytosol] + 2 formate [extracellular]
   Genes: SLC26A4

508. MAR08670
   2 chloride [extracellular] + formate [cytosol] → 2 chloride [cytosol] + formate [extracellular]
   Genes: SLC26A6
   MetaNetX MNXR96763 Closed in the default model.

509. MAR04944
   formate [cytosol] → formate [mitochondria]
   Genes: SLC19A1
   Evidence: PMID 11300510, 16171773, 18288723, 3768436, 911815
   Rhea 29682, 29679; MetaNetX MNXR99620 Closed in the default model.

510. MAR08871
   formate [cytosol] ⇌ formate [nucleus]
   Rhea 29682, 29679; MetaNetX MNXR99625

511. MAR04942
   formate [cytosol] ⇌ formate [endoplasmic reticulum]
   Genes: SLC19A1
   Evidence: PMID 11300510, 16171773, 18288723, 3768436, 911815
   Rhea 29682, 29679; MetaNetX MNXR99620

512. MAR06011
   2-hydroxybutyrate [cytosol] + L-lactate [extracellular] → 2-hydroxybutyrate [extracellular] + L-lactate [cytosol]
   Genes: SLC16A8 or SLC16A6 or SLC16A7 or SLC16A3 or SLC16A1 or SLC16A4 or SLC16A5
   Evidence: PMID 12739169
   MetaNetX MNXR105992 Closed in the default model.

513. MAR06042
   L-lactate [cytosol] + propanoate [extracellular] → L-lactate [extracellular] + propanoate [cytosol]
   Genes: SLC16A8 or SLC16A6 or SLC16A7 or SLC16A3 or SLC16A1 or SLC16A4 or SLC16A5
   Evidence: PMID 12739169
   MetaNetX MNXR106023 Closed in the default model.

514. MAR06048
   butyrate [extracellular] + L-lactate [cytosol] ⇌ butyrate [cytosol] + L-lactate [extracellular]
   Genes: SLC16A8 or SLC16A6 or SLC16A7 or SLC16A3 or SLC16A1 or SLC16A4 or SLC16A5
   Evidence: PMID 12739169
   MetaNetX MNXR106029

515. MAR06051
   butyrate [cytosol] + retinoate [extracellular] → butyrate [extracellular] + retinoate [cytosol]
   Genes: SLC16A8 or SLC16A6 or SLC16A7 or SLC16A3 or SLC16A1 or SLC16A4 or SLC16A5
   Evidence: PMID 12739169
   MetaNetX MNXR106032 Closed in the default model.

516. MAR06046
   acetoacetate [cytosol] + butyrate [extracellular] → acetoacetate [extracellular] + butyrate [cytosol]
   Genes: SLC16A8 or SLC16A6 or SLC16A7 or SLC16A3 or SLC16A1 or SLC16A4 or SLC16A5
   Evidence: PMID 12739169
   MetaNetX MNXR106027 Closed in the default model.

517. Butyrate Mitochondrial Transport via Proton Symport, Reversible
   butyrate [cytosol] + H+ [cytosol] ⇌ H+ [mitochondria] + butyrate [mitochondria]
   Genes: SLC16A1
   MetaNetX MNXR96353

518. Butyrate Transport via Proton Symport, Reversible
   butyrate [extracellular] + H+ [extracellular] ⇌ butyrate [cytosol] + H+ [cytosol]
   Genes: SLC16A1
   Evidence: PMID 10510291, 11827462, 12739169, 7835905, 8476015, 9508842, 9649795, 9824713
   MetaNetX MNXR96353

519. MAR06052
   (R)-3-hydroxybutanoate [cytosol] + butyrate [extracellular] → (R)-3-hydroxybutanoate [extracellular] + butyrate [cytosol]
   Genes: SLC16A8 or SLC16A6 or SLC16A7 or SLC16A3 or SLC16A1 or SLC16A4 or SLC16A5
   Evidence: PMID 12739169
   MetaNetX MNXR106033 Closed in the default model.

520. Butyrate Transport by Smct1
   butyrate [extracellular] + Na+ [extracellular] → butyrate [cytosol] + Na+ [cytosol]
   Genes: SLC5A8 Closed in the default model.

521. MAR06050
   (R)-3-hydroxybutanoate [cytosol] + L-lactate [extracellular] → (R)-3-hydroxybutanoate [extracellular] + L-lactate [cytosol]
   Genes: SLC16A8 or SLC16A6 or SLC16A7 or SLC16A3 or SLC16A1 or SLC16A4 or SLC16A5
   Evidence: PMID 12739169
   MetaNetX MNXR106031 Closed in the default model.

522. MAR06049
   L-lactate [cytosol] + retinoate [extracellular] → L-lactate [extracellular] + retinoate [cytosol]
   Genes: SLC16A8 or SLC16A6 or SLC16A7 or SLC16A3 or SLC16A1 or SLC16A4 or SLC16A5
   Evidence: PMID 12739169
   MetaNetX MNXR106030 Closed in the default model.

523. MAR08515
   L-lactate [extracellular] + Na+ [extracellular] → L-lactate [cytosol] + Na+ [cytosol]
   Genes: SLC5A8 Closed in the default model.

524. MAR09622
   L-lactate [cytosol] + urate [extracellular] → L-lactate [extracellular] + urate [cytosol]
   Genes: SLC22A12 Closed in the default model.

525. Transport of 15-Keto-Prostaglandin F2A, Lactate Antiport, EC 3.1.1.4
   L-lactate [extracellular] + 15-Keto-Prostaglandin F2A [cytosol] ⇌ L-lactate [cytosol] + 15-Keto-Prostaglandin F2A [extracellular]
   Evidence: PMID 11997326

526. MAR05411
   H+ [cytosol] + L-lactate [cytosol] ⇌ H+ [mitochondria] + L-lactate [mitochondria]
   Genes: SLC16A1
   Evidence: PMID 12811560, 18305372

527. MAR03007
   H+ [cytosol] + L-lactate [cytosol] ⇌ H+ [peroxisome] + L-lactate [peroxisome]
   Genes: SLC16A1
   Evidence: PMID 12739169, 18305372
   MetaNetX MNXR101277

528. Lactate Transport
   L-lactate [peroxisome] → L-lactate [cytosol]
   Evidence: PMID 17173541
   MetaNetX MNXR100999 Closed in the default model.

529. Transport of L-Lactate via Diffusion, Mitochondrial, EC 2.3.1.21
   L-lactate [cytosol] → L-lactate [mitochondria]
   Genes: AQP9
   Evidence: PMID 12096044, 16126913, 9733774
   MetaNetX MNXR100999 Closed in the default model.

530. Transport of Prostaglandin J2, Lactate Antiport
   L-lactate [extracellular] + prostaglandin J2 [cytosol] ⇌ L-lactate [cytosol] + prostaglandin J2 [extracellular]
   Evidence: PMID 11997326

531. Transport of Prostaglandin E3, Lactate Antiport
   L-lactate [extracellular] + prostaglandin E3 [cytosol] ⇌ L-lactate [cytosol] + prostaglandin E3 [extracellular]
   Evidence: PMID 11997326

532. Transport of 6-Oxo-Prostaglandin F1Alpha, Lactate Antiport
   6-oxo-prostaglandin F1alpha [cytosol] + L-lactate [extracellular] ⇌ L-lactate [cytosol] + 6-oxo-prostaglandin F1alpha [extracellular]
   Evidence: PMID 11997326

533. Transport of 15-Deoxy-Pgd2, Antiport with Lactate
   15-deoxy-PGD2 [cytosol] + L-lactate [extracellular] ⇌ L-lactate [cytosol] + 15-deoxy-PGD2 [extracellular]
   Evidence: PMID 11997326

534. MAR06193
   glutathionyl-leukotriene C4 [cytosol] + HCO3- [cytosol] + prostaglandin E3 [extracellular] → glutathionyl-leukotriene C4 [extracellular] + HCO3- [extracellular] + prostaglandin E3 [cytosol]
   Genes: SLCO1B1
   Evidence: PMID 14579113, 11076396
   MetaNetX MNXR106184 Closed in the default model.

535. MAR06269
   prostaglandin E3 [cytosol] → prostaglandin E3 [extracellular]
   Evidence: PMID 12883891, 12856180, 11023036, 1554704, 18021224, 4553030, 793184, 8725559, 8781017, 12739169
   MetaNetX MNXR106248 Closed in the default model.

536. MAR06194
   HCO3- [cytosol] + prostaglandin E3 [extracellular] + S-glutathionyl-2-4-dinitrobenzene [cytosol] → HCO3- [extracellular] + prostaglandin E3 [cytosol] + S-glutathionyl-2-4-dinitrobenzene [extracellular]
   Genes: SLCO1B1
   Evidence: PMID 14579113, 11076396
   MetaNetX MNXR106185 Closed in the default model.

537. Transport of Prostaglandin E3, Intracellular
   prostaglandin E3 [nucleus] ⇌ prostaglandin E3 [cytosol]

538. MAR06195
   HCO3- [cytosol] + prostaglandin E3 [extracellular] + S-glutathionyl-ethacrynic acid [cytosol] → HCO3- [extracellular] + prostaglandin E3 [cytosol] + S-glutathionyl-ethacrynic acid [extracellular]
   Genes: SLCO1B1
   Evidence: PMID 14579113, 11076396
   MetaNetX MNXR106186 Closed in the default model.

539. MAR06234
   GSH [cytosol] + HCO3- [cytosol] + prostaglandin E3 [extracellular] → GSH [extracellular] + HCO3- [extracellular] + prostaglandin E3 [cytosol]
   Genes: SLCO2A1
   Evidence: PMID 11076394, 11076396, 14579113
   MetaNetX MNXR106226 Closed in the default model.

540. MAR05446
   ATP [cytosol] + H2O [cytosol] + urate [cytosol] → ADP [cytosol] + H+ [cytosol] + Pi [cytosol] + urate [extracellular]
   Genes: ABCC4
   Evidence: PMID 16586096
   Rhea 16462, 16461; MetaNetX MNXR105504

541. MAR09198
   urate [extracellular] → urate [cytosol]
   Genes: SLC2A9
   Rhea 60369, 60368 Closed in the default model.

542. MAR06017
   propanoate [cytosol] + pyruvate [extracellular] → propanoate [extracellular] + pyruvate [cytosol]
   Genes: SLC16A8 or SLC16A6 or SLC16A7 or SLC16A3 or SLC16A1 or SLC16A4 or SLC16A5
   Evidence: PMID 12739169
   MetaNetX MNXR105998 Closed in the default model.

543. MAR06010
   2-hydroxybutyrate [cytosol] + propanoate [extracellular] → 2-hydroxybutyrate [extracellular] + propanoate [cytosol]
   Genes: SLC16A8 or SLC16A6 or SLC16A7 or SLC16A3 or SLC16A1 or SLC16A4 or SLC16A5
   Evidence: PMID 12739169
   MetaNetX MNXR105991 Closed in the default model.

544. MAR06044
   propanoate [cytosol] + retinoate [extracellular] → propanoate [extracellular] + retinoate [cytosol]
   Genes: SLC16A8 or SLC16A6 or SLC16A7 or SLC16A3 or SLC16A1 or SLC16A4 or SLC16A5
   Evidence: PMID 12739169
   MetaNetX MNXR106025 Closed in the default model.

545. Propionate Transport, Diffusion
   propanoate [extracellular] → propanoate [cytosol]
   Evidence: PMID 8135845
   MetaNetX MNXR103094 Closed in the default model.

546. Propionate Transport, Diffusion
   propanoate [cytosol] → propanoate [mitochondria]
   Evidence: PMID 8135845
   MetaNetX MNXR103094 Closed in the default model.

547. Propionate Transport by Smct1
   Na+ [extracellular] + propanoate [extracellular] → Na+ [cytosol] + propanoate [cytosol]
   Genes: SLC5A8 Closed in the default model.

548. MAR06168
   HCO3- [cytosol] + prostaglandin A2 [extracellular] + S-glutathionyl-ethacrynic acid [cytosol] → HCO3- [extracellular] + prostaglandin A2 [cytosol] + S-glutathionyl-ethacrynic acid [extracellular]
   Genes: SLCO1B1
   Evidence: PMID 14579113, 11076396
   MetaNetX MNXR106159 Closed in the default model.

549. MAR06225
   GSH [cytosol] + HCO3- [cytosol] + prostaglandin A2 [extracellular] → GSH [extracellular] + HCO3- [extracellular] + prostaglandin A2 [cytosol]
   Genes: SLCO2A1
   Evidence: PMID 11076394, 11076396, 14579113
   MetaNetX MNXR106217 Closed in the default model.

550. MAR06169
   glutathionyl-leukotriene C4 [cytosol] + HCO3- [cytosol] + prostaglandin B1 [extracellular] → glutathionyl-leukotriene C4 [extracellular] + HCO3- [extracellular] + prostaglandin B1 [cytosol]
   Genes: SLCO1B1
   Evidence: PMID 14579113, 11076396
   MetaNetX MNXR106160 Closed in the default model.

551. MAR06261
   prostaglandin B1 [cytosol] → prostaglandin B1 [extracellular]
   Genes: SLC22A10
   Evidence: PMID 12883891, 12856180, 11023036, 1554704, 18021224, 4553030, 793184, 8725559, 8781017, 12739169
   MetaNetX MNXR106240 Closed in the default model.

552. MAR06170
   HCO3- [cytosol] + prostaglandin B1 [extracellular] + S-glutathionyl-2-4-dinitrobenzene [cytosol] → HCO3- [extracellular] + prostaglandin B1 [cytosol] + S-glutathionyl-2-4-dinitrobenzene [extracellular]
   Genes: SLCO1B1
   Evidence: PMID 14579113, 11076396
   MetaNetX MNXR106161 Closed in the default model.

553. MAR06171
   HCO3- [cytosol] + prostaglandin B1 [extracellular] + S-glutathionyl-ethacrynic acid [cytosol] → HCO3- [extracellular] + prostaglandin B1 [cytosol] + S-glutathionyl-ethacrynic acid [extracellular]
   Genes: SLCO1B1
   Evidence: PMID 14579113, 11076396
   MetaNetX MNXR106162 Closed in the default model.

554. MAR06226
   GSH [cytosol] + HCO3- [cytosol] + prostaglandin B1 [extracellular] → GSH [extracellular] + HCO3- [extracellular] + prostaglandin B1 [cytosol]
   Genes: SLCO2A1
   Evidence: PMID 11076394, 11076396, 14579113
   MetaNetX MNXR106218 Closed in the default model.

555. MAR06175
   glutathionyl-leukotriene C4 [cytosol] + HCO3- [cytosol] + prostaglandin C1 [extracellular] → glutathionyl-leukotriene C4 [extracellular] + HCO3- [extracellular] + prostaglandin C1 [cytosol]
   Genes: SLCO1B1
   Evidence: PMID 14579113, 11076396
   MetaNetX MNXR106166 Closed in the default model.

556. MAR06263
   prostaglandin C1 [cytosol] → prostaglandin C1 [extracellular]
   Genes: SLC22A10
   Evidence: PMID 12883891, 12856180, 11023036, 1554704, 18021224, 4553030, 793184, 8725559, 8781017, 12739169
   MetaNetX MNXR106242 Closed in the default model.

557. MAR06176
   HCO3- [cytosol] + prostaglandin C1 [extracellular] + S-glutathionyl-2-4-dinitrobenzene [cytosol] → HCO3- [extracellular] + prostaglandin C1 [cytosol] + S-glutathionyl-2-4-dinitrobenzene [extracellular]
   Genes: SLCO1B1
   Evidence: PMID 14579113, 11076396
   MetaNetX MNXR106167 Closed in the default model.

558. MAR06177
   HCO3- [cytosol] + prostaglandin C1 [extracellular] + S-glutathionyl-ethacrynic acid [cytosol] → HCO3- [extracellular] + prostaglandin C1 [cytosol] + S-glutathionyl-ethacrynic acid [extracellular]
   Genes: SLCO1B1
   Evidence: PMID 14579113, 11076396
   MetaNetX MNXR106168 Closed in the default model.

559. MAR06228
   GSH [cytosol] + HCO3- [cytosol] + prostaglandin C1 [extracellular] → GSH [extracellular] + HCO3- [extracellular] + prostaglandin C1 [cytosol]
   Genes: SLCO2A1
   Evidence: PMID 11076394, 11076396, 14579113
   MetaNetX MNXR106220 Closed in the default model.

560. MAR06178
   glutathionyl-leukotriene C4 [cytosol] + HCO3- [cytosol] + prostaglandin C2 [extracellular] → glutathionyl-leukotriene C4 [extracellular] + HCO3- [extracellular] + prostaglandin C2 [cytosol]
   Genes: SLCO1B1
   Evidence: PMID 14579113, 11076396
   MetaNetX MNXR106169 Closed in the default model.

561. MAR06264
   prostaglandin C2 [cytosol] → prostaglandin C2 [extracellular]
   Genes: SLC22A10
   Evidence: PMID 12883891, 12856180, 11023036, 1554704, 18021224, 4553030, 793184, 8725559, 8781017, 12739169
   MetaNetX MNXR106243 Closed in the default model.

562. MAR06179
   HCO3- [cytosol] + prostaglandin C2 [extracellular] + S-glutathionyl-2-4-dinitrobenzene [cytosol] → HCO3- [extracellular] + prostaglandin C2 [cytosol] + S-glutathionyl-2-4-dinitrobenzene [extracellular]
   Genes: SLCO1B1
   Evidence: PMID 14579113, 11076396
   MetaNetX MNXR106170 Closed in the default model.

563. MAR06180
   HCO3- [cytosol] + prostaglandin C2 [extracellular] + S-glutathionyl-ethacrynic acid [cytosol] → HCO3- [extracellular] + prostaglandin C2 [cytosol] + S-glutathionyl-ethacrynic acid [extracellular]
   Genes: SLCO1B1
   Evidence: PMID 14579113, 11076396
   MetaNetX MNXR106171 Closed in the default model.

564. MAR06229
   GSH [cytosol] + HCO3- [cytosol] + prostaglandin C2 [extracellular] → GSH [extracellular] + HCO3- [extracellular] + prostaglandin C2 [cytosol]
   Genes: SLCO2A1
   Evidence: PMID 11076394, 11076396, 14579113
   MetaNetX MNXR106221 Closed in the default model.

565. MAR06181
   glutathionyl-leukotriene C4 [cytosol] + HCO3- [cytosol] + prostaglandin D1 [extracellular] → glutathionyl-leukotriene C4 [extracellular] + HCO3- [extracellular] + prostaglandin D1 [cytosol]
   Genes: SLCO1B1
   Evidence: PMID 14579113, 11076396
   MetaNetX MNXR106172 Closed in the default model.

566. MAR06265
   prostaglandin D1 [cytosol] → prostaglandin D1 [extracellular]
   Genes: SLC22A10
   Evidence: PMID 12883891, 12856180, 11023036, 1554704, 18021224, 4553030, 793184, 8725559, 8781017, 12739169
   MetaNetX MNXR106244 Closed in the default model.

567. MAR06182
   HCO3- [cytosol] + prostaglandin D1 [extracellular] + S-glutathionyl-2-4-dinitrobenzene [cytosol] → HCO3- [extracellular] + prostaglandin D1 [cytosol] + S-glutathionyl-2-4-dinitrobenzene [extracellular]
   Genes: SLCO1B1
   Evidence: PMID 14579113, 11076396
   MetaNetX MNXR106173 Closed in the default model.

568. MAR06183
   HCO3- [cytosol] + prostaglandin D1 [extracellular] + S-glutathionyl-ethacrynic acid [cytosol] → HCO3- [extracellular] + prostaglandin D1 [cytosol] + S-glutathionyl-ethacrynic acid [extracellular]
   Genes: SLCO1B1
   Evidence: PMID 14579113, 11076396
   MetaNetX MNXR106174 Closed in the default model.

569. MAR06230
   GSH [cytosol] + HCO3- [cytosol] + prostaglandin D1 [extracellular] → GSH [extracellular] + HCO3- [extracellular] + prostaglandin D1 [cytosol]
   Genes: SLCO2A1
   Evidence: PMID 11076394, 11076396, 14579113
   MetaNetX MNXR106222 Closed in the default model.

570. MAR06184
   glutathionyl-leukotriene C4 [cytosol] + HCO3- [cytosol] + prostaglandin D2 [extracellular] → glutathionyl-leukotriene C4 [extracellular] + HCO3- [extracellular] + prostaglandin D2 [cytosol]
   Genes: SLCO1B1
   Evidence: PMID 14579113, 11076396
   MetaNetX MNXR106175 Closed in the default model.

571. MAR06187
   glutathionyl-leukotriene C4 [cytosol] + HCO3- [cytosol] + prostaglandin D3 [extracellular] → glutathionyl-leukotriene C4 [extracellular] + HCO3- [extracellular] + prostaglandin D3 [cytosol]
   Genes: SLCO1B1
   Evidence: PMID 14579113, 11076396
   MetaNetX MNXR106178 Closed in the default model.

572. MAR06267
   prostaglandin D3 [cytosol] → prostaglandin D3 [extracellular]
   Genes: SLC22A10
   Evidence: PMID 12883891, 12856180, 11023036, 1554704, 18021224, 4553030, 793184, 8725559, 8781017, 12739169
   MetaNetX MNXR106246 Closed in the default model.

573. MAR06188
   HCO3- [cytosol] + prostaglandin D3 [extracellular] + S-glutathionyl-2-4-dinitrobenzene [cytosol] → HCO3- [extracellular] + prostaglandin D3 [cytosol] + S-glutathionyl-2-4-dinitrobenzene [extracellular]
   Genes: SLCO1B1
   Evidence: PMID 14579113, 11076396
   MetaNetX MNXR106179 Closed in the default model.

574. MAR06189
   HCO3- [cytosol] + prostaglandin D3 [extracellular] + S-glutathionyl-ethacrynic acid [cytosol] → HCO3- [extracellular] + prostaglandin D3 [cytosol] + S-glutathionyl-ethacrynic acid [extracellular]
   Genes: SLCO1B1
   Evidence: PMID 14579113, 11076396
   MetaNetX MNXR106180 Closed in the default model.

575. MAR06232
   GSH [cytosol] + HCO3- [cytosol] + prostaglandin D3 [extracellular] → GSH [extracellular] + HCO3- [extracellular] + prostaglandin D3 [cytosol]
   Genes: SLCO2A1
   Evidence: PMID 11076394, 11076396, 14579113
   MetaNetX MNXR106224 Closed in the default model.

576. MAR06196
   glutathionyl-leukotriene C4 [cytosol] + HCO3- [cytosol] + prostaglandin F1alpha [extracellular] → glutathionyl-leukotriene C4 [extracellular] + HCO3- [extracellular] + prostaglandin F1alpha [cytosol]
   Genes: SLCO1B1
   Evidence: PMID 14579113, 11076396
   MetaNetX MNXR106187 Closed in the default model.

577. MAR06270
   prostaglandin F1alpha [cytosol] ⇌ prostaglandin F1alpha [extracellular]
   Genes: SLC22A10
   Evidence: PMID 12883891, 12856180, 11023036, 1554704, 18021224, 4553030, 793184, 8725559, 8781017, 12739169
   MetaNetX MNXR106249

578. MAR06197
   HCO3- [cytosol] + prostaglandin F1alpha [extracellular] + S-glutathionyl-2-4-dinitrobenzene [cytosol] → HCO3- [extracellular] + prostaglandin F1alpha [cytosol] + S-glutathionyl-2-4-dinitrobenzene [extracellular]
   Genes: SLCO1B1
   Evidence: PMID 14579113, 11076396
   MetaNetX MNXR106188 Closed in the default model.

579. MAR06198
   HCO3- [cytosol] + prostaglandin F1alpha [extracellular] + S-glutathionyl-ethacrynic acid [cytosol] → HCO3- [extracellular] + prostaglandin F1alpha [cytosol] + S-glutathionyl-ethacrynic acid [extracellular]
   Genes: SLCO1B1
   Evidence: PMID 14579113, 11076396
   MetaNetX MNXR106189 Closed in the default model.

580. MAR06235
   GSH [cytosol] + HCO3- [cytosol] + prostaglandin F1alpha [extracellular] → GSH [extracellular] + HCO3- [extracellular] + prostaglandin F1alpha [cytosol]
   Genes: SLCO2A1
   Evidence: PMID 11076394, 11076396, 14579113
   MetaNetX MNXR106227 Closed in the default model.

581. MAR06199
   glutathionyl-leukotriene C4 [cytosol] + HCO3- [cytosol] + prostaglandin F2alpha [extracellular] → glutathionyl-leukotriene C4 [extracellular] + HCO3- [extracellular] + prostaglandin F2alpha [cytosol]
   Genes: SLCO1B1
   Evidence: PMID 14579113, 11076396
   MetaNetX MNXR106190 Closed in the default model.

582. MAR06202
   glutathionyl-leukotriene C4 [cytosol] + HCO3- [cytosol] + prostaglandin F2beta [extracellular] → glutathionyl-leukotriene C4 [extracellular] + HCO3- [extracellular] + prostaglandin F2beta [cytosol]
   Genes: SLCO1B1
   Evidence: PMID 14579113, 11076396
   MetaNetX MNXR106193 Closed in the default model.

583. MAR06271
   prostaglandin F2beta [cytosol] → prostaglandin F2beta [extracellular]
   Genes: SLC22A10
   Evidence: PMID 12883891, 12856180, 11023036, 1554704, 18021224, 4553030, 793184, 8725559, 8781017, 12739169
   MetaNetX MNXR106250 Closed in the default model.

584. MAR06203
   HCO3- [cytosol] + prostaglandin F2beta [extracellular] + S-glutathionyl-2-4-dinitrobenzene [cytosol] → HCO3- [extracellular] + prostaglandin F2beta [cytosol] + S-glutathionyl-2-4-dinitrobenzene [extracellular]
   Genes: SLCO1B1
   Evidence: PMID 14579113, 11076396
   MetaNetX MNXR106194 Closed in the default model.

585. MAR06204
   HCO3- [cytosol] + prostaglandin F2beta [extracellular] + S-glutathionyl-ethacrynic acid [cytosol] → HCO3- [extracellular] + prostaglandin F2beta [cytosol] + S-glutathionyl-ethacrynic acid [extracellular]
   Genes: SLCO1B1
   Evidence: PMID 14579113, 11076396
   MetaNetX MNXR106195 Closed in the default model.

586. MAR06237
   GSH [cytosol] + HCO3- [cytosol] + prostaglandin F2beta [extracellular] → GSH [extracellular] + HCO3- [extracellular] + prostaglandin F2beta [cytosol]
   Genes: SLCO2A1
   Evidence: PMID 11076394, 11076396, 14579113
   MetaNetX MNXR106229 Closed in the default model.

587. MAR06205
   glutathionyl-leukotriene C4 [cytosol] + HCO3- [cytosol] + prostaglandin G2 [extracellular] → glutathionyl-leukotriene C4 [extracellular] + HCO3- [extracellular] + prostaglandin G2 [cytosol]
   Genes: SLCO1B1
   Evidence: PMID 14579113, 11076396
   MetaNetX MNXR106196 Closed in the default model.

588. MAR06272
   prostaglandin G2 [cytosol] → prostaglandin G2 [extracellular]
   Genes: SLC22A10
   Evidence: PMID 12883891, 12856180, 11023036, 1554704, 18021224, 4553030, 793184, 8725559, 8781017, 12739169
   MetaNetX MNXR106251 Closed in the default model.

589. MAR06206
   HCO3- [cytosol] + prostaglandin G2 [extracellular] + S-glutathionyl-2-4-dinitrobenzene [cytosol] → HCO3- [extracellular] + prostaglandin G2 [cytosol] + S-glutathionyl-2-4-dinitrobenzene [extracellular]
   Genes: SLCO1B1
   Evidence: PMID 14579113, 11076396
   MetaNetX MNXR106197 Closed in the default model.